Cysteine and methionine metabolism - Lacticaseibacillus paracasei LC2W
KEGG pathway lce00270
Organism: Lacticaseibacillus paracasei LC2W (Prokaryotes > Bacteria > Bacilli > Lacticaseibacillus)
Derived from the reference map by orthology, which does not show that the pathway is active here.
Class: Metabolism > Amino acid metabolism

[Cysteine biosynthesis, serine => cysteine (module M00021, complete in this genome)]
Step 1: L-Serine <=> O-Acetyl-L-serine. L-Serine + Acetyl-CoA <=> O-Acetyl-L-serine + CoA (R00586, EC 2.3.1.30). Catalysed by serine O-acetyltransferase: LC2W_p13; serine O-acetyltransferase: LC2W_0546.
Step 2: O-Acetyl-L-serine + Hydrogen sulfide => L-Cysteine. O-Acetyl-L-serine + Hydrogen sulfide <=> L-Cysteine + Acetate (R00897, EC 2.5.1.47). Catalysed by cysteine synthase: LC2W_0547, cysK (LC2W_p15).

[Methionine biosynthesis, aspartate => homoserine => methionine (module M00017, partly present)]
Step 1: L-Aspartate => 4-Phospho-L-aspartate. ATP + L-Aspartate <=> ADP + 4-Phospho-L-aspartate (R00480, EC 2.7.2.4). Catalysed by aspartate kinase: LC2W_0090, LC2W_2302.
Step 2: 4-Phospho-L-aspartate => L-Aspartate 4-semialdehyde. L-Aspartate 4-semialdehyde + Orthophosphate + NADP+ <=> 4-Phospho-L-aspartate + NADPH + H+ (R02291, EC 1.2.1.11). Catalysed by aspartate-semialdehyde dehydrogenase: asd (LC2W_0092).
Step 3: L-Aspartate 4-semialdehyde <=> L-Homoserine. L-Homoserine + NAD+ <=> L-Aspartate 4-semialdehyde + NADH + H+ (R01773, EC 1.1.1.3). Catalysed by homoserine dehydrogenase: thrA (LC2W_2301). Alternatively: L-Homoserine + NADP+ <=> L-Aspartate 4-semialdehyde + NADPH + H+ (R01775, EC 1.1.1.3). Catalysed by homoserine dehydrogenase: thrA.
Step 4: L-Homoserine <=> O-Succinyl-L-homoserine. Reaction R01777. No gene is listed for this step.
Step 5: O-Succinyl-L-homoserine => L-Cystathionine. Reaction R03260. No gene is listed for this step.
Step 6: From the product of step 3: L-Homoserine => O-Phospho-L-homoserine. ATP + L-Homoserine <=> ADP + O-Phospho-L-homoserine (R01771, EC 2.7.1.39). Catalysed by homoserine kinase: LC2W_2299.
Step 7: O-Phospho-L-homoserine => L-Cystathionine. Reaction R13363. No gene is listed for this step.
Step 8: L-Cystathionine => L-Homocysteine. L-Cystathionine + H2O <=> L-Homocysteine + Ammonia + Pyruvate (R01286, EC 4.4.1.13). Catalysed by cysteine-S-conjugate beta-lyase: LC2W_0666, cbl (LC2W_p14); cysteine-S-conjugate beta-lyase: LC2W_0288, LC2W_0401, LC2W_0993.
Step 9: L-Homocysteine => L-Methionine. 5-Methyltetrahydropteroyltri-L-glutamate + L-Homocysteine <=> Tetrahydropteroyltri-L-glutamate + L-Methionine (R04405, EC 2.1.1.14). Catalysed by 5-methyltetrahydropteroyltriglutamate--homocysteine methyltransferase: metE (LC2W_0688).

[Cysteine biosynthesis, methionine => cysteine (module M00609, partly present)]
Step 1: L-Methionine => S-Adenosyl-L-methionine. Orthophosphate + Diphosphate + S-Adenosyl-L-methionine <=> ATP + L-Methionine + H2O (R00177, EC 2.5.1.6). Catalysed by S-adenosylmethionine synthetase: metK (LC2W_0929).
Step 2: S-Adenosyl-L-methionine => S-Adenosyl-L-homocysteine. Reaction R10404. No gene is listed for this step.
Step 3: S-Adenosyl-L-homocysteine => S-Ribosyl-L-homocysteine. S-Adenosyl-L-homocysteine + H2O <=> S-Ribosyl-L-homocysteine + Adenine (R00194, EC 3.2.2.9). Catalysed by adenosylhomocysteine nucleosidase: LC2W_1460.
Step 4: S-Ribosyl-L-homocysteine => L-Homocysteine. S-Ribosyl-L-homocysteine <=> (S)-4,5-Dihydroxypentane-2,3-dione + L-Homocysteine (R01291, EC 4.4.1.21). Catalysed by S-ribosylhomocysteine lyase: luxS (LC2W_0843).
Step 5: L-Homocysteine => L-Cystathionine. Reaction R10305. No gene is listed for this step.
Step 6: L-Cystathionine <=> L-Cysteine. Reaction R01001. No gene is listed for this step.

[Further reactions]
  5'-Methylthioadenosine => 5-Methylthio-D-ribose. 5'-Methylthioadenosine + H2O <=> Adenine + 5-Methylthio-D-ribose (R01401, EC 3.2.2.9). Catalysed by adenosylhomocysteine nucleosidase: LC2W_1460.
  2-Oxobutanoate <=> (S)-2-Aminobutanoate. (S)-2-Aminobutanoate + 2-Oxoglutarate <=> 2-Oxobutanoate + L-Glutamate (R10991, EC 2.6.1.42). Catalysed by branched-chain amino acid aminotransferase: LC2W_2161.
  L-Cysteine <=> Pyruvate. L-Cysteine + H2O <=> Hydrogen sulfide + Pyruvate + Ammonia (R00782, EC 4.4.1.13). Catalysed by cysteine-S-conjugate beta-lyase: LC2W_0666, cbl; cysteine-S-conjugate beta-lyase: LC2W_0288, LC2W_0401, LC2W_0993.
  3-Sulfino-L-alanine <=> L-Alanine + Sulfur dioxide (R00863, EC 4.1.1.12). Catalysed by aspartate 4-decarboxylase: LC2W_2934.
  Mercaptopyruvate => 3-Mercaptolactate. 3-Mercaptolactate + NAD+ <=> Mercaptopyruvate + NADH + H+ (R03104, EC 1.1.1.27). Catalysed by L-lactate dehydrogenase: ldh (LC2W_0698), ldh (LC2W_2698), ldh (LC2W_2761).
  L-Cystine => Thiocysteine. L-Cystine + H2O <=> Pyruvate + Ammonia + Thiocysteine (R02408, EC 4.4.1.13). Catalysed by cysteine-S-conjugate beta-lyase: LC2W_0666, cbl; cysteine-S-conjugate beta-lyase: LC2W_0288, LC2W_0401, LC2W_0993.
  L-Serine => Dehydroalanine. L-Serine <=> Dehydroalanine + H2O (R00590, EC 4.3.1.17). Catalysed by L-serine dehydratase: sdaAB (LC2W_1365), LC2W_1366.
  O-Phospho-L-serine => L-Cysteine. O-Phospho-L-serine + Hydrogen sulfide <=> L-Cysteine + Orthophosphate (R07274, EC 2.5.1.47). Catalysed by cysteine synthase: LC2W_0547, cysK.
  L-Methionine S-oxide => L-Methionine. L-Methionine + Thioredoxin disulfide + H2O <=> L-Methionine S-oxide + Thioredoxin (R02025, EC 1.8.4.14). Catalysed by L-methionine (R)-S-oxide reductase: LC2W_1421.

[Modules complete in this genome]
  Cysteine biosynthesis, serine => cysteine (M00021)
